Cardiolipin Biosynthesis CL(15:1(11Z)/16:0/18:0/23:1(9Z)) (PW012037)

Organism: Saccharomyces cerevisiae S288C
Source: YMDB

Proteins:
Probable 1-acyl-sn-glycerol-3-phosphate acyltransferase (SLC1, YDL052C, P33333); Glycerol-3-phosphate O-acyltransferase 1 (GPT1, YBL011W, P32784); Glycerol-3-phosphate O-acyltransferase 2 (GPT2, YKR067W, P36148); Lysophospholipid acyltransferase (ALE1, YOR175C, Q08548); CDP-diacylglycerol--glycerol-3-phosphate 3-phosphatidyltransferase (PGS1, YCL004W, P25578); Phosphatidate cytidylyltransferase (CDS1, YBR029C, P38221); Cardiolipin synthase (CRD1, YDL142C, Q07560); Lipase 5 (TGL5, YOR081C, Q12043); Lipase 4 (TGL4, YKR089C, P36165); Phosphatidylglycerophosphatase GEP4, mitochondrial (GEP4, YHR100C, P38812); Taz1p (N1NWI7); Cld1p (N1P9W4); Mitochondrial distribution and morphology protein 35 (MDM35, YKL053C-A, O60200); Mitochondrial distribution and morphology protein 10 (MDM10, YAL010C, P18409); Maintenance of mitochondrial morphology protein 1 (MMM1, YLL006W, P41800); Mitochondrial distribution and morphology protein 34 (MDM34, YGL219C, P53083); Phosphatidate cytidylyltransferase, mitochondrial (TAM41, YGR046W, P53230); Protein UPS1, mitochondrial (UPS1, YLR193C, Q05776); Lysophosphatidic acid:oleoyl-CoA acyltransferase 1 (LOA1, YPR139C, Q06508); Mitochondrial distribution and morphology protein 12 (MDM12, YOL009C, Q92328)

Metabolites:
Coenzyme A; Glycerol 3-phosphate; Pyrophosphate; LPA(16:0/0:0); Cytidine triphosphate; Palmityl-CoA; Dihydroxyacetone phosphate; Cytidine monophosphate; NADPH; NADP; hexadec-2-enoyl-CoA; palmitoyl-CoA; hydron; water; phosphate; PA(16:0/16:1(9Z)); CL(15:1(11Z)/16:0/18:0/23:1(9Z)); 1-MLCL(0:0/16:0/16:0/16:0); 2-MLCL(16:0/16:0/16:0/0:0); CDP-DG(15:1(11Z)/16:0); CDP-DG(18:0/23:1(9Z)); PA(15:1(11Z)/16:0); PGP(15:1(11Z)/16:0); PG(15:1(11Z)/16:0); Glycerone phosphate

Reactions of these enzymes among the pathway's metabolites:
1. PA(15:1(11Z)/16:0) + Hydrogen Ion + Cytidine triphosphate => Pyrophosphate + CDP-DG(15:1(11Z)/16:0); enzyme: Phosphatidate cytidylyltransferase (CDS1), Phosphatidate cytidylyltransferase, mitochondrial (TAM41)
2. CDP-DG(15:1(11Z)/16:0) + Glycerol 3-phosphate => PGP(15:1(11Z)/16:0) + Hydrogen Ion + Cytidine monophosphate; enzyme: CDP-diacylglycerol--glycerol-3-phosphate 3-phosphatidyltransferase (PGS1)
3. PGP(15:1(11Z)/16:0) + Water => Phosphate + PG(15:1(11Z)/16:0); enzyme: Phosphatidylglycerophosphatase GEP4, mitochondrial (GEP4)
4. PG(15:1(11Z)/16:0) + CDP-DG(18:0/23:1(9Z)) => Cytidine monophosphate + Hydrogen Ion + CL(15:1(11Z)/16:0/18:0/23:1(9Z)); enzyme: Cardiolipin synthase (CRD1)
5. CL(15:1(11Z)/16:0/18:0/23:1(9Z)) => 1-MLCL(0:0/16:0/16:0/16:0); enzyme: Cld1p (N1P9W4)
6. 2-MLCL(16:0/16:0/16:0/0:0) => CL(15:1(11Z)/16:0/18:0/23:1(9Z)); enzyme: Taz1p (N1NWI7)